Mannan Metabolism in Vibrio fluvialis ATCC 33809
Subsystem of EMBL GEMs Vibrio fluvialis ATCC 33809, a genome-scale metabolic model of Vibrio fluvialis ATCC 33809. It holds 3 reactions and 1 gene.
The model file names no subsystems; reactions are grouped by the subsystem or pathway that their identifiers have in BiGG, VMH, KEGG or MetaCyc, so a group may be only a fragment of its pathway.

1. Hydrolysis of galactomannan (extracellular)
   149 H2O + Galactomannan (n=600 repeat units mannose, alpha-1,4 man) -> 150 Galactomannan(n=4 repeat units mannose, alpha-1,4 man)  (extracellular space)
   Genes: AL536_RS28855 [WP_061055905_1]

2. Hydrolysis of galactomannan (extracellular)
   99 H2O + Galactomannan (n=600 repeat units mannose, alpha-1,4 man) -> 100 Galactomannan(n=6 repeat units mannose, alpha-1,4 man)  (extracellular space)
   Genes: AL536_RS28855 [WP_061055905_1]

3. Hydrolysis of galactomannan (extracellular)
   124 H2O + Galactomannan (n=600 repeat units mannose, alpha-1,4 man) -> 75 Galactomannan(n=4 repeat units mannose, alpha-1,4 man) + 50 Galactomannan(n=6 repeat units mannose, alpha-1,4 man)  (extracellular space)
   Genes: AL536_RS28855 [WP_061055905_1]